docosahexaenoate biosynthesis III (6-desaturase, mammals) in an organism or community that the file does not name
Subsystem of Fischerella-sp-NIES-3754 (paromita98/RECONSTRUCTION-OF-GENOME-SCALE-METABOLIC-MODEL), a genome-scale metabolic model of an organism or community that the file does not name. It holds 41 reactions.

1. Succinyl-CoA:acetyl-CoA C-acyltransferase, EC 2.3.1.9, 2.3.1.16
   CoA + 3-Oxoadipyl-CoA => Acetyl-CoA + Succinyl-CoA  (cytosol)

2. acetyl-CoA:propanoyl-CoA 2-C-acetyltransferase, EC 2.3.1.9, 2.3.1.16
   Acetyl-CoA + Propionyl-CoA <=> CoA + 2-Methylacetoacetyl-CoA  (cytosol)

3. butanoyl-CoA:acetyl-CoA C-butanoyltransferase, EC 2.3.1.9, 2.3.1.16
   Acetyl-CoA + Butyryl-CoA <=> CoA + 3-Oxohexanoyl-CoA  (cytosol)

4. Octanoyl-CoA:acetyl-CoA C-acyltransferase, EC 2.3.1.9, 2.3.1.16
   Acetyl-CoA + Octanoyl-CoA <=> CoA + 3-Oxodecanoyl-CoA  (cytosol)

5. myristoyl-CoA:acetylCoA C-myristoyltransferase, EC 2.3.1.9, 2.3.1.16
   Acetyl-CoA + Myristoyl-CoA <=> CoA + 3-Oxopalmitoyl-CoA  (cytosol)

6. Decanoyl-CoA:acetyl-CoA C-acyltransferase, EC 2.3.1.9, 2.3.1.16
   Acetyl-CoA + Decanoyl-CoA <=> CoA + 3-Oxododecanoyl-CoA  (cytosol)

7. Hexanoyl-CoA:acetyl-CoA C-acyltransferase, EC 2.3.1.9, 2.3.1.16
   Acetyl-CoA + Hexanoyl-CoA <=> CoA + 3-Oxooctanoyl-CoA  (cytosol)

8. rxn03796, EC 2.3.1.9, 2.3.1.16
   CoA + Benzoyl acetyl-CoA <=> H+ + Acetyl-CoA + Benzoyl-CoA  (cytosol)

9. Acyl-CoA:acetyl-CoA C-acyltransferase, EC 2.3.1.9, 2.3.1.16
   Acetyl-CoA + Acyl-CoA <=> CoA + 3-Oxoacyl-CoA  (cytosol)

10. Lauroyl-CoA:acetyl-CoA C-acyltransferase, EC 2.3.1.9, 2.3.1.16
   Acetyl-CoA + Lauroyl-CoA <=> CoA + 3-Oxotetradecanoyl-CoA  (cytosol)

11. rxn07681, EC 2.3.1.9, 2.3.1.16
   Acetyl-CoA + OPC6-CoA <=> CoA + 3-Oxo-OPC8-CoA  (cytosol)

12. rxn07685, EC 2.3.1.9, 2.3.1.16
   Acetyl-CoA + OPC4-CoA <=> CoA + 3-Oxo-OPC6-CoA  (cytosol)

13. rxn07689, EC 2.3.1.9, 2.3.1.16
   Acetyl-CoA + (+)-7-Isojasmonic acid CoA <=> CoA + 3-Oxo-OPC4-CoA  (cytosol)

14. rxn07727, EC 2.3.1.9, 2.3.1.16
   Acetyl-CoA + (4Z,7Z,10Z,13Z,16Z,19Z)-Docosahexaenoyl-CoA <=> CoA + (6Z,9Z,12Z,15Z,18Z,21Z)-3-Oxotetracosahexa-6,9,12,15,18,21-enoyl-CoA  (cytosol)

15. rxn07743, EC 2.3.1.9, 2.3.1.16
   Acetyl-CoA + (4Z,7Z,10Z,13Z,16Z)-Docosapentaenoyl-CoA <=> CoA + (6Z,9Z,12Z,15Z,18Z)-3-Oxotetracosapenta-6,9,12,15,18-enoyl-CoA  (cytosol)

16. 7-methyl-3-oxo-6-octenoyl-CoA:acetyl-CoA C-acyltransferase, EC 2.3.1.9, 2.3.1.16
   CoA + 7-Methyl-3-oxo-6-octenoyl-CoA <=> Acetyl-CoA + 5-Methylhex-4-enoyl-CoA  (cytosol)

17. 3-methylcrotonyl-CoA:acetyl-CoA C-acyltransferase, EC 2.3.1.9, 2.3.1.16
   CoA + 5-Methyl-3-oxo-4-hexenoyl-CoA <=> H+ + Acetyl-CoA + Dimethylacryloyl-CoA  (cytosol)

18. 3-Hydroxyisopentyl-CoA hydro-lyase, EC 4.2.1.17
   3-Hydroxyisovaleryl-CoA <=> H2O + H+ + Dimethylacryloyl-CoA  (cytosol)

19. 3-Hydroxypropionyl-CoA hydro-lyase, EC 4.2.1.116
   3-Hydroxypropanoyl-CoA <=> H2O + Acrylyl-CoA  (cytosol)

20. (S)-3-Hydroxydodecanoyl-CoA hydro-lyase, EC 4.2.1.74
   (S)-3-Hydroxydodecanoyl-CoA <=> H2O + (2E)-Dodecenoyl-CoA  (cytosol)

21. (2S,3S)-3-Hydroxy-2-methylbutanoyl-CoA hydro-liase, EC 4.2.1.17
   2-methyl-3-hydroxy-butyryl-CoA <=> H2O + Tiglyl-CoA  (cytosol)

22. Enoyl-CoA-hydratase-1, EC 4.2.1.17
   H2O + H+ + Tiglyl-CoA <=> 3-Hydroxy-2-methyl-butyryl-CoA  (cytosol)

23. (S)-3-Hydroxyisobutyryl-CoA hydro-lyase, EC 4.2.1.17
   H2O + Methacrylyl-CoA <=> (S)-3-Hydroxyisobutyryl-CoA  (cytosol)

24. (S)-3-Hydroxyhexadecanoyl-CoA hydro-lyase, EC 4.2.1.74
   (S)-3-Hydroxyhexadecanoyl-CoA <=> H2O + (2E)-Hexadecenoyl-CoA  (cytosol)

25. (S)-3-Hydroxytetradecanoyl-CoA hydro-lyase, EC 4.2.1.74
   (S)-3-Hydroxytetradecanoyl-CoA <=> H2O + (2E)-Tetradecenoyl-CoA  (cytosol)

26. (S)-Hydroxydecanoyl-CoA hydro-lyase, EC 4.2.1.74
   (S)-Hydroxydecanoyl-CoA <=> H2O + (2E)-Decenoyl-CoA  (cytosol)

27. (S)-Hydroxyoctanoyl-CoA hydro-lyase, EC 4.2.1.74
   (S)-Hydroxyoctanoyl-CoA <=> H2O + (2E)-Octenoyl-CoA  (cytosol)

28. (S)-Hydroxyhexanoyl-CoA hydro-lyase, EC 4.2.1.74
   (S)-Hydroxyhexanoyl-CoA <=> H2O + (2E)-Hexenoyl-CoA  (cytosol)

29. acetyl-CoA C-acyltransferase, putative / 3-ketoacyl-CoA thiolase, putative, EC 2.3.1.9, 2.3.1.16
   CoA + 3alpha,7alpha-Dihydroxy-5beta-24-oxocholestanoyl-CoA => Propionyl-CoA + Chenodeoxyglycocholoyl-CoA  (cytosol)

30. cis-2-Methyl-5-isopropylhexa-2,5-dienoyl-CoA hydro-lyase, EC 4.2.1.17
   H2O + cis-2-Methyl-5-isopropylhexa-2,5-dienoyl-CoA <=> 3-Hydroxy-2,6-dimethyl-5-methylene-heptanoyl-CoA  (cytosol)

31. trans-2-Methyl-5-isopropylhexa-2,5-dienoyl-CoA hydro-lyase, EC 4.2.1.17
   H2O + trans-2-Methyl-5-isopropylhexa-2,5-dienoyl-CoA <=> 3-Hydroxy-2,6-dimethyl-5-methylene-heptanoyl-CoA  (cytosol)

32. (3S)-3-hydroxyacyl-CoA hydro-lyase, EC 4.2.1.17
   H2O + 5-Carboxy-2-pentenoyl-CoA <=> H+ + (3S)-3-Hydroxyadipyl-CoA  (cytosol)

33. (3S)-3-Hydroxyacyl-CoA hydro-lyase, EC 4.2.1.74
   (S)-3-Hydroxyacyl-CoA <=> H2O + trans-2-Enoyl-CoA  (cytosol)

34. (3R)-3-Hydroxyacyl-CoA hydro-lyase, EC 4.2.1.17
   (R)-3-Hydroxyacyl-CoA <=> H2O + cis-2,3-Dehydroacyl-CoA  (cytosol)

35. rxn07679, EC 4.2.1.74
   3-Hydroxy-OPC8-CoA <=> H2O + trans-2-Enoyl-OPC8-CoA  (cytosol)

36. rxn07683, EC 4.2.1.74
   3-Hydroxy-OPC6-CoA <=> H2O + trans-2-Enoyl-OPC6-CoA  (cytosol)

37. rxn07687, EC 4.2.1.74
   3-Hydroxy-OPC4-CoA <=> H2O + trans-2-Enoyl-OPC4-CoA  (cytosol)

38. 3-hydroxy-5-methylhex-4-enoyl-CoA hydro-lyase, EC 4.2.1.17
   H2O + (2E)-5-Methylhexa-2,4-dienoyl-CoA <=> 3-Hydroxy-5-methylhex-4-enoyl-CoA  (cytosol)

39. 3-hydroxyacyl-CoA dehydratase (3-hydroxyoctadecanoyl-CoA), EC 4.2.1.17
   (S)-3-Hydroxyoctadecanoyl-CoA <=> H2O + (2E)-Octadecenoyl-CoA  (cytosol)

40. 3-ketoacyl-CoA thiolase, EC 2.3.1.9, 2.3.1.16
   CoA + 3-Oxostearoyl-CoA => H+ + Acetyl-CoA + Palmitoyl-CoA  (cytosol)

41. Enoyl-CoA hydratase, EC 4.2.1.17
   H2O + H+ + Methacrylyl-CoA <=> 3-Hydroxyisobutyryl-CoA  (cytosol)